Achromobacter xylosoxidans EHA_G1407 (cristalzucsd/Achromobacter_xylosoxidans): Methionine Metabolism
Organism: Achromobacter xylosoxidans
18 reactions and 21 genes.
The model file names no subsystems; reactions are grouped by the subsystem or pathway that their identifiers have in BiGG, VMH, KEGG or MetaCyc, so a group may be only a fragment of its pathway.

- L-Homoserine + Succinyl-CoA → O-Succinyl-L-homoserine + Coenzyme A in the cytoplasm. Homoserine O-succinyltransferase (EC 2.3.1.46), no gene assigned.
- L-Cysteine + O-Succinyl-L-homoserine → H+ + L-Cystathionine + Succinate in the cytoplasm. O-succinylhomoserine lyase (L-cysteine) (EC 2.5.1.48), encoded by fig|222.368.peg.4978.
- L-Cystathionine + H2O → Ammonium + Pyruvate + L-Homocysteine in the cytoplasm. Cystathionine b-lyase (EC 4.4.1.8), encoded by fig|222.368.peg.443 or fig|222.368.peg.3739 or fig|222.368.peg.5072 or fig|222.368.peg.277.
- 5-Methyltetrahydrofolate + L-Homocysteine → H+ + L-Methionine + 5,6,7,8-Tetrahydrofolate in the cytoplasm. Methionine synthase (EC 2.1.1.13), encoded by fig|222.368.peg.5483 or fig|222.368.peg.570 or fig|222.368.peg.3836 or fig|222.368.peg.4657.
- L-Methionine + ATP + H2O → Phosphate + S-Adenosyl-L-methionine + Diphosphate in the cytoplasm. Methionine adenosyltransferase (EC 2.5.1.6), encoded by fig|222.368.peg.98.
- S-Adenosyl-L-methionine + L-Homocysteine → H+ + L-Methionine + S-Adenosyl-L-homocysteine in the cytoplasm. Homocysteine S-methyltransferase (EC 2.1.1.10), encoded by fig|222.368.peg.1897.
- S-Adenosyl-L-homocysteine + H2O → S-Ribosyl-L-homocysteine + Adenine in the cytoplasm. S-adenosylhomocysteine nucleosidase (EC 3.2.2.9), no gene assigned.
- S-Ribosyl-L-homocysteine → 4,5-dihydroxy-2,3-pentanedione + L-Homocysteine in the cytoplasm. S-ribosylhomocysteine cleavage enzyme (EC 4.4.1.21), no gene assigned.
- 4,5-dihydroxy-2,3-pentanedione + ATP → H+ + ADP + (4S)-4-hydroxy-5-phosphonooxypentane-2,3-dione in the cytoplasm. Autoinducer-2 kinase, encoded by fig|222.368.peg.5240.
- (4S)-4-hydroxy-5-phosphonooxypentane-2,3-dione → 3-hydroxy-5-phosphonooxypentane-2,4-dione in the cytoplasm. Phospho-AI-2 isomerase, no gene assigned.
- 3-hydroxy-5-phosphonooxypentane-2,4-dione + Coenzyme A → Dihydroxyacetone phosphate + Acetyl-CoA in the cytoplasm. 3-hydroxy-2,4-pentadione 5-phosphate thiolase, no gene assigned.
- Acetyl-CoA + L-Methionine ⇌ H+ + N-Acetylmethionine + Coenzyme A in the cytoplasm. L-amino acid N-acyltransferase, encoded by fig|222.368.peg.2874.
- 4,5-dihydroxy-2,3-pentanedione → (2R,4S)-2-methyl-2,4-dihydroxydihydrofuran-3-one in the cytoplasm. 4,5-dihydroxy-2,3-pentanedione cyclization (spontaneous), spontaneous (no gene).
- (2R,4S)-2-methyl-2,4-dihydroxydihydrofuran-3-one + H2O → (2R,4S)-2-methyl-2,3,3,4-tetrahydroxytetrahydrofuran in the cytoplasm. (2R,4S)-2-methyl-2,3,3,4-tetrahydroxytetrahydrofuran synthesis (spontaneous), spontaneous (no gene).
- L-Methionine + Hydrogen peroxide → H2O + L-Methionine Sulfoxide in the cytoplasm. Methionine oxidation (spontaneous), encoded by fig|222.368.peg.2182.
- Reduced thioredoxin + L-Methionine Sulfoxide → L-Methionine + Oxidized thioredoxin + H2O in the cytoplasm. L-methionine-S-oxide reductase (EC 1.8.4.14, 1.8.4.13), encoded by fig|222.368.peg.2231 or fig|222.368.peg.5515 or fig|222.368.peg.1975 or (fig|222.368.peg.2231 and fig|222.368.peg.5515) or fig|222.368.peg.2146 or fig|222.368.peg.5714.
- L-Methionine + Hydrogen peroxide → H2O + L-methionine-R-sulfoxide in the cytoplasm. Methionine oxidation 2 (spontaneous), encoded by fig|222.368.peg.2139 or fig|222.368.peg.5477.
- Reduced thioredoxin + L-methionine-R-sulfoxide → L-Methionine + Oxidized thioredoxin + H2O in the cytoplasm. L-methionine-R-sulfoxide reductase (EC 1.8.4.14), encoded by fig|222.368.peg.2231 or fig|222.368.peg.5515 or fig|222.368.peg.1975 or (fig|222.368.peg.2231 and fig|222.368.peg.5515) or fig|222.368.peg.2146 or fig|222.368.peg.5714.

Genes: fig|222.368.peg.98, fig|222.368.peg.443, fig|222.368.peg.3739, fig|222.368.peg.5072, fig|222.368.peg.277, fig|222.368.peg.4978, fig|222.368.peg.5483, fig|222.368.peg.570, fig|222.368.peg.3836, fig|222.368.peg.4657, fig|222.368.peg.2231, fig|222.368.peg.5515, fig|222.368.peg.1975, fig|222.368.peg.2146, fig|222.368.peg.5714, fig|222.368.peg.2182, fig|222.368.peg.2139, fig|222.368.peg.5477, fig|222.368.peg.5240, fig|222.368.peg.2874, fig|222.368.peg.1897